One subsystem of AGORA2 Escherichia coli MS 69 1, a genome-scale metabolic model of Escherichia coli MS 69 1, version 2.01: 18 reactions and 25 genes.

1. 5-Hydroxy-L-Tryptophan Decarboxy-Lyase, EC 4.1.1.28
   5-hydroxy-L-tryptophan + H+ → CO2 + Serotonin  (cytosol)
   Genes: WP_001005579.1 or HMPREF9534_RS08630

2. 5-Hydroxykynurenamine Decarboxy-Lyase, EC 4.1.1.28
   5-hydroxykynurenine + H+ → 5-Hydroxykynurenamine + CO2  (cytosol)
   Genes: WP_001005579.1 or HMPREF9534_RS08630

3. Acetyl Coenzyme A C-Acetyltransferase, EC 2.3.1.9
   2 Acetyl-CoA ⇌ Acetoacetyl-CoA + CoA  (cytosol)
   Genes: (WP_000531923.1 or HMPREF9534_RS07620 or HMPREF9534_RS11480) or (WP_000656041.1 or HMPREF9534_RS07620 or HMPREF9534_RS00355 or WP_001206184.1 or WP_000786551.1 or HMPREF9534_RS11480)

4. anthranilate synthase, EC 4.1.3.27
   chorismate + L-glutamine → anthranilate + L-glutamate + H+ + Pyruvate  (cytosol)
   Genes: 749531.3.1109_2_5.peg or 749531.3.1110_1.peg

5. anthranilate phosphoribosyltransferase, EC 2.4.2.18
   anthranilate + 5-Phospho-alpha-D-ribose 1-diphosphate → Diphosphate + N-(5-Phospho-D-ribosyl)anthranilate  (cytosol)
   Genes: 749531.3.1109_2_5.peg

6. phosphoribosylanthranilate isomerase, EC 5.3.1.24
   N-(5-Phospho-D-ribosyl)anthranilate ⇌ 1-(2-Carboxyphenylamino)-1-deoxy-D-ribulose 5-phosphate  (cytosol)
   Genes: 749531.3.1108_9_6.peg

7. indole-3-glycerol-phosphate synthase, EC 4.1.1.48
   1-(2-Carboxyphenylamino)-1-deoxy-D-ribulose 5-phosphate + H+ → C-(3-Indolyl)-glycerol 3-phosphate + CO2 + H2O  (cytosol)
   Genes: 749531.3.1108_9_6.peg

8. tryptophan synthase (indoleglycerol phosphate), EC 4.2.1.20
   C-(3-Indolyl)-glycerol 3-phosphate + L-serine → Glyceraldehyde 3-phosphate + H2O + L-tryptophan  (cytosol)
   Genes: 749531.3.1106_10.peg or 749531.3.1107_11.peg

9. (1S,2R)-1-C-(indol-3-yl)glycerol 3-phosphate, EC 4.2.1.20
   C-(3-Indolyl)-glycerol 3-phosphate ⇌ Glyceraldehyde 3-phosphate + Indole  (cytosol)
   Genes: (HMPREF9534_RS18970 and HMPREF9534_RS18965) or HMPREF9534_RS04775

10. tryptophan synthase (indole), EC 4.2.1.122, 4.2.1.20
   Indole + L-serine → H2O + L-tryptophan  (cytosol)
   Genes: (HMPREF9534_RS18970 and HMPREF9534_RS18965) or HMPREF9534_RS04775

11. L-Tryptophan Decarboxy-Lyase, EC 4.1.1.28
   H+ + L-tryptophan → CO2 + Tryptamine  (cytosol)
   Genes: WP_001005579.1 or HMPREF9534_RS08630

12. Tryptophan 2-monooxygenase, EC 1.13.12.3
   O2 + L-tryptophan → CO2 + H2O + Indole-3-acetamide  (cytosol)

13. Tryptophanase (L-tryptophan) irreversible
   H2O + L-tryptophan → Indole + Ammonium + Pyruvate  (cytosol)

14. anthranilate synthase 2, EC 4.1.3.27
   chorismate + Ammonium → anthranilate + H2O + H+ + Pyruvate  (cytosol)
   Genes: HMPREF9534_RS18950 and HMPREF9534_RS18955

15. 5-(2-Formylethyl)-4,6-dihydroxypicolinate: NADP+ Oxidoreductase
   5-(beta-Formylethyl)-4,6-dihydroxypicolinate + H2O + NADP+ ⇌ 5-(beta-Carboxyethyl)-4,6-dihydroxypicolinate + 2 H+ + NADPH  (cytosol)
   Genes: WP_000799956.1 or WP_001289165.1 or HMPREF9534_RS20985

16. 5-(2-Formylethyl)-4,6-dihydroxypicolinate: NAD+ Oxidoreductase
   5-(beta-Formylethyl)-4,6-dihydroxypicolinate + H2O + NAD+ ⇌ 5-(beta-Carboxyethyl)-4,6-dihydroxypicolinate + 2 H+ + NADH  (cytosol)
   Genes: WP_000799956.1 or HMPREF9534_RS20985 or WP_001289165.1

17. Catalase, EC 1.11.1.6
   2 3-hydroxyanthranilate + 4 O2 → Cinnavalininate + 2 Hydrogen peroxide + 4 H+ + 2 superoxide  (cytosol)
   Genes: HMPREF9534_RS22395 or HMPREF9534_RS08695

18. Picolinic Acid Decarboxylase, EC 4.1.1.45
   cis,cis-2-amino-3-(3-oxoprop-1-enyl)but-2-enedioate + H+ → 2-aminomuconate 6-semialdehyde(1-) + CO2  (cytosol)
   Genes: WP_001309803.1

Genes: WP_001005579.1, HMPREF9534_RS08630, WP_000531923.1, HMPREF9534_RS07620, HMPREF9534_RS11480, WP_000656041.1, HMPREF9534_RS00355, WP_001206184.1, WP_000786551.1, 749531.3.1109_2_5.peg, 749531.3.1110_1.peg, HMPREF9534_RS18950, HMPREF9534_RS18955, WP_000799956.1, WP_001289165.1, HMPREF9534_RS20985, HMPREF9534_RS22395, HMPREF9534_RS08695, 749531.3.1108_9_6.peg, WP_001309803.1, 749531.3.1106_10.peg, 749531.3.1107_11.peg, HMPREF9534_RS18970, HMPREF9534_RS18965, HMPREF9534_RS04775

Subsystem: Tryptophan metabolism